One subsystem of bin_48 (msysbio/microbetag), a genome-scale metabolic model of an organism or community that the file does not name: 3 reactions and 5 genes.
The model file names no subsystems; reactions are grouped by the subsystem or pathway that their identifiers have in BiGG, VMH, KEGG or MetaCyc, so a group may be only a fragment of its pathway.

- UTP + Glucose-1-phosphate => PPi + UDP-glucose in the cytosol. UTP:alpha-D-glucose-1-phosphate uridylyltransferase (EC 2.7.7.9), encoded by bin_48.peg.89.
- UDP-glucose + H2O + 2 NAD <=> UDPglucuronate + 2 NADH + 3 H+ in the cytosol. UDP-glucose:NAD+ 6-oxidoreductase (EC 1.1.1.22), encoded by bin_48.peg.1959 or bin_48.peg.2127.
- H2O + NADP + 2,5-Dioxopentanoate => NADPH + 2-Oxoglutarate + 2 H+ in the cytosol. 2,5-dioxopentanoate:NADP+ 5-oxidoreductase (EC 1.2.1.26, 1.2.1.3), encoded by bin_48.peg.751 or bin_48.peg.2963.

Subsystem: Pentose and glucuronate interconversions